streptomycin biosynthesis in an organism or community that the file does not name
Subsystem of BH (cumbof/muODE), a genome-scale metabolic model of an organism or community that the file does not name. It holds 5 reactions and 2 genes.

1. alpha-D-Glucose 1-phosphate 1,6-phosphomutase (rxn00704_c0), EC 5.4.2.2
   Glucose-1-phosphate ⇌ D-glucose-6-phosphate  (cytosol)
   Genes: CP136423_1_784
   KEGG R08639; MetaNetX MNXR102548

2. D-Ribose 1,5-phosphomutase (rxn00778_c0), EC 5.4.2.7
   Ribose 1-phosphate ⇌ ribose-5-phosphate  (cytosol)
   Genes: CP136423_1_1019 or CP136423_1_784
   MetaNetX MNXR106810

3. alpha-D-Hexose 1-phosphate 1,6-phosphomutase (rxn02379_c0), EC 5.4.2.2
   alpha-D-Hexose 1-phosphate ⇌ alpha-D-Hexose 6-phosphate  (cytosol)
   Genes: CP136423_1_784
   KEGG R03319; MetaNetX MNXR108091

4. alpha-D-glucose 1,6-phosphomutase (rxn12204_c0), EC 5.4.2.2
   Glucose-1-phosphate ⇌ beta-D-Glucose 6-phosphate  (cytosol)
   Genes: CP136423_1_784

5. D-Ribose 1,5-phosphomutase (rxn15115_c0), EC 5.4.2.7
   Ribose 1-phosphate ⇌ alpha-D-Ribose 5-phosphate  (cytosol)
   Genes: CP136423_1_1019 or CP136423_1_784

Genes: CP136423_1_784, CP136423_1_1019